One subsystem of Arabidopsis_thaliana_SEED_model (jordandowell/MetabolicConstraintCobra), a genome-scale metabolic model of Arabidopsis thaliana: 9 reactions and 9 genes.
The model file names no subsystems; reactions are grouped by the subsystem or pathway that their identifiers have in BiGG, VMH, KEGG or MetaCyc, so a group may be only a fragment of its pathway.

1. acyl coenzyme A ligase d0, EC 6.2.1.3
   ATP + CoA + Myristic acid → PPi + AMP + H+ + Myristoyl-CoA  (stroma_0)
   Genes: AT4G11030 or LACS2 or LACS8 or LACS1 or LACS3 or LACS4 or LACS9 or LACS6 or LACS7

2. acyl coenzyme A ligase r0, EC 6.2.1.3
   ATP + CoA + Myristic acid → PPi + AMP + H+ + Myristoyl-CoA  (endoplasmic_Reticulum_0)
   Genes: AT4G11030 or LACS2 or LACS8 or LACS1 or LACS3 or LACS4 or LACS9 or LACS6 or LACS7

3. acyl coenzyme A ligase x0, EC 6.2.1.3
   ATP + CoA + Myristic acid → PPi + AMP + H+ + Myristoyl-CoA  (peroxisome_0)
   Genes: AT4G11030 or LACS2 or LACS8 or LACS1 or LACS3 or LACS4 or LACS9 or LACS6 or LACS7

4. acyl coenzyme A ligase d0, EC 6.2.1.3
   ATP + CoA + ocdca → PPi + AMP + H+ + strcoa  (stroma_0)
   Genes: AT4G11030 or LACS2 or LACS8 or LACS1 or LACS3 or LACS4 or LACS9 or LACS6 or LACS7

5. acyl coenzyme A ligase r0, EC 6.2.1.3
   ATP + CoA + ocdca → PPi + AMP + H+ + strcoa  (endoplasmic_Reticulum_0)
   Genes: AT4G11030 or LACS2 or LACS8 or LACS1 or LACS3 or LACS4 or LACS9 or LACS6 or LACS7

6. acyl coenzyme A ligase x0, EC 6.2.1.3
   ATP + CoA + ocdca → PPi + AMP + H+ + strcoa  (peroxisome_0)
   Genes: AT4G11030 or LACS2 or LACS8 or LACS1 or LACS3 or LACS4 or LACS9 or LACS6 or LACS7

7. acyl coenzyme A ligase d0, EC 6.2.1.3
   ATP + CoA + Docosanoate → PPi + AMP + H+ + Behenoyl-CoA  (stroma_0)
   Genes: AT4G11030 or LACS2 or LACS8 or LACS1 or LACS3 or LACS4 or LACS9 or LACS6 or LACS7

8. acyl coenzyme A ligase r0, EC 6.2.1.3
   ATP + CoA + Docosanoate → PPi + AMP + H+ + Behenoyl-CoA  (endoplasmic_Reticulum_0)
   Genes: AT4G11030 or LACS2 or LACS8 or LACS1 or LACS3 or LACS4 or LACS9 or LACS6 or LACS7

9. acyl coenzyme A ligase x0, EC 6.2.1.3
   ATP + CoA + Docosanoate → PPi + AMP + H+ + Behenoyl-CoA  (peroxisome_0)
   Genes: AT4G11030 or LACS2 or LACS8 or LACS1 or LACS3 or LACS4 or LACS9 or LACS6 or LACS7

Genes: AT4G11030, LACS2, LACS8, LACS1, LACS3, LACS4, LACS9, LACS6, LACS7

Subsystem: long-chain fatty acid activation